VITAMIN A METABOLISM in Homo sapiens
Subsystem of Generic genome-scale metabolic model of Homo sapiens (vttresearch/Comp2GPR), a genome-scale metabolic model of Homo sapiens. It holds 75 reactions and 98 genes.
The model file names no subsystems; reactions are grouped by the subsystem or pathway that their identifiers have in BiGG, VMH, KEGG or MetaCyc, so a group may be only a fragment of its pathway.

- UDP-glucuronate + Rac-5,6-Epoxy-Retinoate → rac-5,6-epoxy-retinoyl-beta-D-glucuronide + UDP in the cytosol. Glucuronosyltransferase (EC 2.4.1.17), encoded by UGT1A1. PMID 10702251.
- H2O + 2 NAD+ + Vitamin A2 ⇌ 3 H+ + 2 NADH + All-Trans-3,4-Didehydroretinoate in the cytosol. prostaglandin-endoperoxide synthase (Vitamin A2) (EC 1.14.99.1), no gene assigned. PMID 9647871.
- 13,14-Epoxy-Retinol ⇌ 14-Hydroxy-4,14-Retro-Retinol in the cytosol. catechol O-methyltransferase (13,14-Epoxy-Retinol) (EC 2.1.1.6), no gene assigned. PMID 9647871.
- H2O + 13,14-Epoxy-Retinol ⇌ 13,14-Dihydroxy-Retinol in the cytosol. 13,14-Epoxy-Retinol hydrolysis, no gene assigned. PMID 7642543.
- NADP+ + retinol → H+ + NADPH + retinal in the endoplasmic reticulum. retinol: NADP+ oxidoreductase (EC 1.1.1.300), encoded by RDH11 or DHRS9 or RDH8 or RDH10 or RDH12 or DHRS3.
- H2O + NAD+ + retinal → 2 H+ + NADH + retinoate in the endoplasmic reticulum. retinal:NAD+ oxidoreductase (EC 1.2.1.36), encoded by ALDH1A2 or ALDH1A1.
- H+ + NADPH + O2 + retinoate → 18-hydroxy-all-trans-retinoate + H2O + NADP+ in the endoplasmic reticulum. unspecific monooxygenase (retinoate) (EC 1.14.14.1), encoded by (CYP1A1 and CYP2C9 and CYP2C8 and POR) or CYP3A43 or CYP2D6 or CYP3A5 or CYP2C18 or CYP2E1 or CYP2J2 or CYP1B1 or CYP1A2 or CYP4B1 or CYP2U1 or CYP3A4 or CYP3A7 or CYP2C19 or CYP2S1 or CYP4F11 or CYP4Z1 or CYP4F12 or CYP4F8 or CYP2B6 or CYP2F1 or CYP2A13 or CYP2A7 or CYP2A6. PMID 12091498, 10823918.
- 9-cis-retinoate ⇌ retinoate in the endoplasmic reticulum. 9-cis-retinoate to retinoate conversion, no gene assigned. PMID 9647871.
- 13-cis-retinoate ⇌ retinoate in the endoplasmic reticulum. 13-cis-retinoate to retinoate conversion, no gene assigned. PMID 9647871.
- 13-cis-retinal + H2O + NAD+ ⇌ 2 H+ + NADH + retinoate in the endoplasmic reticulum. retinal dehydrogenase (13-cis-retinal) (EC 1.2.1.36), encoded by ALDH1A2 or ALDH1A1. PMID 10559215.
- H+ + NADPH + O2 + retinoate → 4-hydroxy-all-trans-retinoate + H2O + NADP+ in the endoplasmic reticulum. cytochrome P450 (retinoate) (EC 1.14.-.-), encoded by CYP26A1.
- retinoate + UDP-glucuronate → retinoyl-glucuronide + UDP in the endoplasmic reticulum. glucuronosyltransferase (retinoate) (EC 2.4.1.17), encoded by UGT1A1 or UGT1A8 or UGT1A10.
- H+ + NADPH + O2 + retinal → 4-OH-retinal + H2O + NADP+ in the endoplasmic reticulum. cytochrome P450 (retinal) (EC 1.14.14.1), encoded by CYP1A2. PMID 9647871.
- retinal → 9-cis-retinal in the endoplasmic reticulum. retinol binding protein (retinal), encoded by RBP2 or RBP1. PMID 9647871.
- 9-cis-retinal + H2O + NAD+ ⇌ 9-cis-retinoate + 2 H+ + NADH in the endoplasmic reticulum. retinal dehydrogenase (9-cis-retinal) (EC 1.2.1.36), encoded by ALDH1A2 or ALDH1A1. PMID 11007799, 11279029, 10559215.
- 9-cis-retinal + H+ + NADPH + O2 → 4-OH-9-cis-retinal + H2O + NADP+ in the endoplasmic reticulum. cytochrome P450 (9-cis-retinal) (EC 1.14.14.1), encoded by CYP1A2. PMID 9647871.
- 13-cis-retinal ⇌ retinal in the endoplasmic reticulum. 13-cis-retinal to retinal conversion, no gene assigned. PMID 9647871.
- NAD+ + retinol → H+ + NADH + retinal in the endoplasmic reticulum. retinol:NAD+ oxidoreductase (EC 1.1.1.1, 1.1.1.105), encoded by HSD17B6 or RDH5 or SDR16C5 or ADH6 or ADH1A or ADH7 or ADH1B or ADH5 or ADH4 or ADH1C.
- H+ + NADPH + O2 + retinol → 4-hydroxyvitamin A1 + H2O + NADP+ in the endoplasmic reticulum. cytochrome P450 (retinol) (EC 1.14.-.-), encoded by CYP26B1. PMID 9581846.
- 9-cis-retinoate ⇌ retinoate in the cytosol. 9-cis-retinoate to retinoate conversion, no gene assigned. PMID 9647871.
- H+ + NADPH + O2 + retinoate → 18-hydroxy-all-trans-retinoate + H2O + NADP+ in the cytosol. unspecific monooxygenase (retinoate) (EC 1.14.14.1), encoded by (CYP1A1 and CYP2C9 and CYP2C8 and POR) or CYP3A43 or CYP2D6 or CYP3A5 or CYP2C18 or CYP2E1 or CYP2J2 or CYP1B1 or CYP1A2 or CYP4B1 or CYP3A4 or CYP3A7 or CYP2C19 or CYP2S1 or CYP4F11 or CYP4Z1 or CYP4F12 or CYP4F8 or CYP2B6 or CYP2F1 or CYP2A13 or CYP2A7 or CYP2A6. PMID 12091498, 10823918.
- 13-cis-retinoate ⇌ retinoate in the cytosol. 13-cis-retinoate to retinoate conversion, no gene assigned. PMID 9647871.
- H+ + NADPH + O2 + retinoate → 4-hydroxy-all-trans-retinoate + H2O + NADP+ in the cytosol. cytochrome P450 (retinoate) (EC 1.14.-.-), encoded by CYP26A1.
- 2 H+ + NADPH + retinoate ⇌ H2O + NADP+ + retinal in the cytosol. retinoate reduction, no gene assigned.
- H2O + NAD+ + retinal → 2 H+ + NADH + retinoate in the cytosol. retinal:NAD+ oxidoreductase (EC 1.2.1.36), encoded by ALDH1A2 or ALDH1A1 or ALDH1A3.
- H+ + NADPH + O2 + retinoate → 4-hydroxyretinoic acid + H2O + NADP+ in the cytosol. cytochrome P450 (retinoate) (EC 1.14.14.1), encoded by (CYP1A1 and CYP2C9 and CYP2C8 and POR) or CYP2J2.
- O2 + 2 retinoate → 2 4-oxo-13-cis-retinoate in the cytosol. retinoate to 4-oxo-13-cis-retinoate conversion, no gene assigned.
- 13-cis-oxo-retinoate ⇌ 4-oxo-13-cis-retinoate in the cytosol. 13-cis-oxo-retinoate to 4-oxo-13-cis-retinoate conversion, no gene assigned.
- ATP + CoA + retinoate → AMP + PPi + retinoyl-CoA in the cytosol. retinoate activation, no gene assigned.
- H+ + NADPH + O2 + retinal → 4-OH-retinal + H2O + NADP+ in the cytosol. cytochrome P450 (retinal) (EC 1.14.14.1), encoded by CYP1A2. PMID 9647871.
- retinal → 11-cis-retinal in the cytosol. all-trans-Retinal 11-cis-trans-isomerase, encoded by RBP2 or RBP1.
- 11-cis-retinal + H+ + NADPH + O2 → 4-OH-9-cis-retinal + H2O + NADP+ in the cytosol. glutathione transferase (11-cis-retinal) (EC 2.5.1.18), no gene assigned. PMID 9647871.
- 11-cis-retinal + H+ + NADH ⇌ 11-cis-retinol + NAD+ in the cytosol. 11-cis-retinol:NAD+ oxidoreductase (EC 1.1.1.105), encoded by HSD17B6 or RDH5 or RDH16 or RLBP1 or DHRS4 or DHRS4L2 or RBP3.
- 11-cis-retinol + PC-LD pool → 2-lysolecithin pool + retinyl-ester in the cytosol. Lecithin Retinol Acyltransferase (11-Cis) (EC 1.14.14.1), no gene assigned. PMID 1503811.
- 11-cis-retinal + H+ + NADPH ⇌ 11-cis-retinol + NADP+ in the cytosol. 11-cis-retinol: NADP+ oxidoreductase (EC 1.1.1.105), encoded by HSD17B6 or RDH5 or RDH16 or RLBP1 or DHRS4 or DHRS4L2 or RBP3.
- 11-cis-retinol ⇌ retinol in the cytosol. all-trans-Retinol 11-cis-trans-isomerase, no gene assigned.
- PC-LD pool + retinol → 2-lysolecithin pool + retinyl-ester in the cytosol. Lecithin Retinol Acyltransferase (EC 2.3.1.135), encoded by LRAT. PMID 14596594, 1503811, 15474300.
- NADP+ + retinol → H+ + NADPH + retinal in the cytosol. retinol: NADP+ oxidoreductase (EC 1.1.1.300), encoded by RDH11 or DHRS9 or RDH8 or RDH10 or RDH12 or DHRS3.
- 13-cis-retinal ⇌ retinal in the cytosol. 13-cis-retinal to retinal conversion, no gene assigned. PMID 9647871.
- 9-cis-retinal ⇌ retinal in the cytosol. 9-cis-retinal to retinal conversion, no gene assigned.
- NAD+ + retinol → H+ + NADH + retinal in the cytosol. retinol:NAD+ oxidoreductase (EC 1.1.1.1, 1.1.1.105), encoded by HSD17B6 or RDH5 or SDR16C5 or ADH6 or ADH1A or ADH7 or ADH1B or ADH5 or ADH4 or ADH1C.
- retinol → anhydroretinol + H2O in the cytosol. scavenger receptor class F (retinol) (EC 4.2.1.-), encoded by SCARF2. PMID 9581846.
- H+ + NADPH + O2 + retinol → 4-hydroxyvitamin A1 + H2O + NADP+ in the cytosol. cytochrome P450 (retinol) (EC 1.14.-.-), encoded by CYP26B1. PMID 9581846.
- retinol → 9-cis-retinol in the cytosol. retinol binding protein (retinol), encoded by RBP2 or RBP1.
- 9-cis-retinol + PC-LD pool → 2-lysolecithin pool + fatty acid 9-cis-retinol in the cytosol. Lecithin Retinol Acyltransferase (9-Cis) (EC 5.4.99.7), no gene assigned. PMID 1503811.
- 9-cis-retinol + NADP+ → 9-cis-retinal + H+ + NADPH in the cytosol. Retinol Dehydrogenase (9-Cis, NADPH) (EC 1.1.1.105), encoded by RDH11 or RDH8 or RDH12 or RDH13 or SDR16C5 or RDH14. PMID 12226107, 12372410, 12435598, 1503811, 15258582, 15322982.
- 9-cis-retinal + H+ + NADPH + O2 → 4-OH-retinal + H2O + NADP+ in the cytosol. glutathione transferase (9-cis-retinal) (EC 2.5.1.18), no gene assigned. PMID 9647871.
- 9-cis-retinal + H+ + NADH ⇌ 9-cis-retinol + NAD+ in the cytosol. 9-cis-retinol:NAD+ oxidoreductase (EC 1.1.1.105), encoded by HSD17B6 or RDH5 or RDH16 or RLBP1 or DHRS4 or SDR16C5 or DHRS4L2 or ADH4 or RBP3.
- 9-cis-retinal + H+ + NADPH + O2 → 4-OH-9-cis-retinal + H2O + NADP+ in the cytosol. cytochrome P450 (9-cis-retinal) (EC 1.14.14.1), encoded by CYP1A2. PMID 9647871.
- retinol → 13-cis-retinol in the cytosol. retinol binding protein (retinol), encoded by RBP2 or RBP1.
- 13-cis-retinal + H+ + NADH ⇌ 13-cis-retinol + NAD+ in the cytosol. retinol dehydrogenase (13-cis-retinal) (EC 1.1.1.315), encoded by RDH5.
- 4-oxo-9-cis-retinoate + H+ + NADPH ⇌ 9-cis-4-oxo-13,14-dihydro-retinoate + NADP+ in the cytosol. 4-oxo-9-cis-retinoate reduction (EC 1.1.1.-), encoded by (CBR4 and ENSG00000225312) or BDH2 or HTATIP2 or MDH1B or RDH12 or CTBP1 or RDH13 or HSD11B1L or SDR9C7 or SDR16C5 or HSD11B2 or SDR42E2 or SDR42E1 or WWOX or AKR1C1 or ADH5 or AKR1B10 or HSD17B11 or AKR1C4 or HSD17B8 or AKR1B15 or RDH14. PMID 12117568.
- 13-cis-retinal + H2O + NAD+ ⇌ 13-cis-retinoate + 2 H+ + NADH in the cytosol. retinal dehydrogenase (13-cis-retinal) (EC 1.2.1.36), encoded by ALDH1A2 or ALDH1A1. PMID 10559215, 11007799.
- 13-cis-retinoate + UDP-glucuronate → 13-cis-retinoyl-glucuronide + UDP in the cytosol. glucuronosyltransferase (13-cis-retinoate) (EC 2.4.1.17), encoded by UGT2B10 or UGT2A3 or UGT2B28 or UGT3A1 or UGT2B4 or UGT1A6 or UGT3A2 or UGT2B7 or UGT2A1 or UGT2B15 or UGT2B17 or UGT2B11 or UGT1A5 or UGT1A9 or UGT1A1 or UGT1A8 or UGT1A10 or UGT1A3 or UGT1A7 or UGT1A4. PMID 10702251.
- 13-cis-retinoate + H+ + NADPH + O2 → 5,6-epoxy-13-cis-retinoate + H2O + NADP+ in the cytosol. cytochrome P450 (13-cis-retinoate) (EC 1.14.-.-), encoded by CYP26B1. PMID 11221542.
- 5,6-epoxy-13-cis-retinoate + UDP-glucuronate → rac-5,6-epoxy-retinoyl-beta-D-glucuronide + UDP in the cytosol. glucuronosyltransferase (5,6-epoxy-13-cis-retinoate) (EC 2.4.1.17), encoded by UGT2B10 or UGT2A3 or UGT2B28 or UGT3A1 or UGT2B4 or UGT1A6 or UGT3A2 or UGT2B7 or UGT2A1 or UGT2B15 or UGT2B17 or UGT2B11 or UGT1A5 or UGT1A9 or UGT1A1 or UGT1A8 or UGT1A10 or UGT1A3 or UGT1A7 or UGT1A4. PMID 10702251.
- 13-cis-retinoate + H+ + NADPH + O2 → 5,8-epoxy-13-cis-retinoate + H2O + NADP+ in the cytosol. cytochrome P450 (13-cis-retinoate) (EC 1.14.-.-), encoded by CYP26B1. PMID 11221542.
- 13-cis-retinal + H2O + NADP+ ⇌ 13-cis-retinoate + 2 H+ + NADPH in the cytosol. 13-cis-retinal oxidation, no gene assigned.
- 2 13-cis-retinoate + O2 → 2 13-cis-oxo-retinoate in the cytosol. 13-cis-retinoate to 13-cis-oxo-retinoate conversion, no gene assigned.
- 13-cis-retinal + H2O + NAD+ ⇌ 13-cis-retinoate + 2 H+ + NADH in the endoplasmic reticulum. retinal dehydrogenase (13-cis-retinal) (EC 1.2.1.36), encoded by ALDH1A2 or ALDH1A1. PMID 10559215, 11007799.
- 13-cis-retinoate + H+ + NADPH + O2 → 5,6-epoxy-13-cis-retinoate + H2O + NADP+ in the endoplasmic reticulum. cytochrome P450 (13-cis-retinoate) (EC 1.14.-.-), encoded by CYP26B1. PMID 11221542.
- 5,6-epoxy-13-cis-retinoate + UDP-glucuronate → rac-5,6-epoxy-retinoyl-beta-D-glucuronide + UDP in the endoplasmic reticulum. glucuronosyltransferase (5,6-epoxy-13-cis-retinoate) (EC 2.4.1.17), encoded by UGT2B10 or UGT2A3 or UGT2B28 or UGT3A1 or UGT2B4 or UGT1A6 or UGT3A2 or UGT2B7 or UGT2A1 or UGT2B15 or UGT2B17 or UGT2B11 or UGT1A5 or UGT1A9 or UGT1A1 or UGT1A8 or UGT1A10 or UGT1A3 or UGT1A7 or UGT1A4. PMID 10702251.
- 13-cis-retinoate + UDP-glucuronate → 13-cis-retinoyl-glucuronide + UDP in the endoplasmic reticulum. glucuronosyltransferase (13-cis-retinoate) (EC 2.4.1.17), encoded by UGT1A1 or UGT1A8 or UGT1A10.
- 13-cis-retinal + H+ + NADPH + O2 → 4-OH-13-cis-retinal + H2O + NADP+ in the cytosol. cytochrome P450 (13-cis-retinal) (EC 1.14.-.-), encoded by CYP26A1. PMID 9647871.
- 13-cis-retinal + H+ + NADPH + O2 → 4-OH-13-cis-retinal + H2O + NADP+ in the endoplasmic reticulum. cytochrome P450 (13-cis-retinal) (EC 1.14.-.-), encoded by CYP26A1. PMID 9647871.
- N-retinylidene-N-retinylethanolamine ⇌ iso-A2E(13-cis) in the cytosol. N-retinylidene-N-retinylethanolamine to iso-A2E(13-cis) conversion, no gene assigned. PMID 10852960, 11756445, 11756445.
- N-retinylidene-N-retinylethanolamine ⇌ iso-A2E(11-cis) in the cytosol. N-retinylidene-N-retinylethanolamine to iso-A2E(11-cis) conversion, no gene assigned. PMID 11756445, 10852960.
- N-retinylidene-N-retinylethanolamine ⇌ iso-A2E(9-cis) in the cytosol. N-retinylidene-N-retinylethanolamine to iso-A2E(9-cis) conversion, no gene assigned. PMID 10852960, 11756445.
- N-retinylidene-N-retinylethanolamine ⇌ iso-A2E(9,13-di-cis) in the cytosol. N-retinylidene-N-retinylethanolamine to iso-A2E(9,13-di-cis) conversion, no gene assigned. PMID 11756445, 10852960, 11756445.
- beta-carotene + O2 → 2 retinal in the cytosol. beta-carotene:oxygen 15,15'-oxidoreductase (bond-cleaving) (EC 3.1.6.14), encoded by BCO1.
- 4-hydroxy-all-trans-retinyl-acetate + UDP-glucuronate → H+ + rac-4-hydroxy-4-O-(beta-D-glucuronide)-all-trans-retinyl-acetate + UDP in the cytosol. glucuronosyltransferase (4-hydroxy-all-trans-retinyl-acetate) (EC 2.4.1.17), encoded by UGT2B10 or UGT2A3 or UGT2B28 or UGT3A1 or UGT2B4 or UGT1A6 or UGT3A2 or UGT2B7 or UGT2A1 or UGT2B15 or UGT2B17 or UGT2B11 or UGT1A5 or UGT1A9 or UGT1A1 or UGT1A8 or UGT1A10 or UGT1A3 or UGT1A7 or UGT1A4. PMID 10702251.
- 4-hydroxy-all-trans-retinyl-acetate + UDP-glucuronate → H+ + rac-4-hydroxy-4-O-(beta-D-glucuronide)-all-trans-retinyl-acetate + UDP in the endoplasmic reticulum. glucuronosyltransferase (4-hydroxy-all-trans-retinyl-acetate) (EC 2.4.1.17), encoded by UGT2B10 or UGT2A3 or UGT2B28 or UGT3A1 or UGT2B4 or UGT1A6 or UGT3A2 or UGT2B7 or UGT2A1 or UGT2B15 or UGT2B17 or UGT2B11 or UGT1A5 or UGT1A9 or UGT1A1 or UGT1A8 or UGT1A10 or UGT1A3 or UGT1A7 or UGT1A4. PMID 10702251.
- NAD+ + retinol → H+ + NADH + retinal in the nucleus. MAR20001 (EC 1.1.1.105), encoded by ADH4.
- H2O + NAD+ + retinal → 2 H+ + NADH + retinoate in the nucleus. MAR20011 (EC 1.2.1.36), encoded by ALDH1A3.
- 9-cis-retinol + NAD+ → 9-cis-retinal + H+ + NADH in the nucleus. MAR20003 (EC 1.1.1.315), encoded by ADH4.